tRNA charging in an organism or community that the file does not name
Subsystem of bin_148 (David-Lee86/min-com-choc), a genome-scale metabolic model of an organism or community that the file does not name. It holds 21 reactions and 27 genes.

- a tRNAIle + L-isoleucine + ATP → an L-isoleucyl-[tRNAIle] + diphosphate + AMP in the cytosol. ISOLEUCINE--TRNA-LIGASE-RXN, encoded by bin_148_contig6_357174_360149_-.
- a tRNAPhe + L-phenylalanine + ATP → an L-phenylalanyl-[tRNAPhe] + diphosphate + AMP in the cytosol. L-phenylalanine:tRNAPhe ligase (AMP-forming), encoded by (bin_148_contig6_32398_32892_-) or (bin_148_contig6_34859_35929_-) or (bin_148_contig6_32919_34109_-) or (bin_148_contig6_34178_34855_-).
- a tRNAPro + L-proline + ATP → an L-prolyl-[tRNAPro] + diphosphate + AMP in the cytosol. L-proline:tRNAPro ligase (AMP-forming), encoded by bin_148_contig18_23296_24612_-.
- a tRNAAla + L-alanine + ATP → an L-alanyl-[tRNAAla] + diphosphate + AMP in the cytosol. ALANINE--TRNA-LIGASE-RXN, encoded by bin_148_contig6_297776_300469_+.
- L-lysine + a tRNALys + ATP → an L-lysyl-[tRNALys] + diphosphate + AMP in the cytosol. L-lysine-transfer RNA ligase, encoded by bin_148_contig6_289022_290926_-.
- a tRNALeu + L-leucine + ATP → an L-leucyl-[tRNALeu] + diphosphate + AMP in the cytosol. L-leucine:tRNALeu ligase (AMP-forming), encoded by bin_148_contig4_227358_229997_-.
- a tRNAArg + L-arginine + ATP → an L-arginyl-[tRNAArg] + diphosphate + AMP in the cytosol. ARGININE--TRNA-LIGASE-RXN, encoded by (bin_148_contig12_23911_24672_-) or (bin_148_contig12_22886_23917_-).
- a tRNAser + L-serine + ATP → an L-seryl-[tRNAser] + diphosphate + AMP in the cytosol. L-serine:tRNASer ligase (AMP-forming), encoded by bin_148_contig12_15898_17169_-.
- a tRNACys + L-cysteine + ATP → an L-cysteinyl-[tRNACys] + diphosphate + AMP in the cytosol. CYSTEINE--TRNA-LIGASE-RXN, encoded by bin_148_contig17_51749_52549_-.
- a tRNAGln + L-glutamine + ATP → an L-glutaminyl-[tRNAGln] + diphosphate + AMP in the cytosol. GlnRS, no gene assigned.
- tRNAAsn + L-asparagine + ATP → an L-asparaginyl-[tRNAAsn] + diphosphate + AMP in the cytosol. ASPARAGINE--TRNA-LIGASE-RXN, no gene assigned.
- L-tryptophan + a tRNATrp + ATP → AMP + diphosphate + an L-tryptophanyl-[tRNATrp] in the cytosol. L-tryptophan-tRNATrp ligase (AMP-forming), no gene assigned.
- a tRNAGly + glycine + ATP → a glycyl-[tRNAGly] + diphosphate + AMP in the cytosol. GLYCINE--TRNA-LIGASE-RXN, no gene assigned.
- a tRNATyr + L-tyrosine + ATP → an L-tyrosyl-[tRNATyr] + diphosphate + AMP in the cytosol. L-tyrosine:tRNATyr ligase (AMP-forming), encoded by bin_148_contig17_26902_28161_-.
- a tRNAVal + L-valine + ATP → an L-valyl-[tRNAVal] + diphosphate + AMP in the cytosol. L-valine:tRNAVal ligase (AMP-forming), encoded by (bin_148_contig5_34294_34437_+) or (bin_148_contig5_32372_33052_+) or (bin_148_contig5_33836_34120_+) or (bin_148_contig5_34563_34976_+) or (bin_148_contig5_33334_33828_+).
- a tRNAThr + L-threonine + ATP → an L-threonyl-[tRNAThr] + diphosphate + AMP in the cytosol. L-threonine:tRNAThr ligase (AMP-forming), encoded by bin_148_contig15_62035_63966_+.
- tRNAasp + L-aspartate + ATP → an L-aspartyl-[tRNAasp] + diphosphate + AMP in the cytosol. ASPARTATE--TRNA-LIGASE-RXN, encoded by (bin_148_contig2_67514_69430_+) or (bin_148_contig8_53316_53828_-).
- a tRNAHis + L-histidine + ATP → an L-histidyl-[tRNAHis] + diphosphate + AMP in the cytosol. HISTIDINE--TRNA-LIGASE-RXN, encoded by bin_148_contig5_147668_148969_-.
- elongator tRNAMet + L-methionine + ATP → an L-methionyl-[elongator tRNAMet] + diphosphate + AMP in the cytosol. L-methionine:tRNAMet ligase (AMP-forming), encoded by bin_148_contig5_132764_134263_-.
- initiator tRNAMet + L-methionine + ATP → an L-methionyl-[initiator tRNAMet] + diphosphate + AMP in the cytosol. RXN-16165, encoded by bin_148_contig5_132764_134263_-.
- a tRNAglu + L-glutamate + ATP → an L-glutamyl-[tRNAGlu] + diphosphate + AMP in the cytosol. Glutamate--tRNA ligase, encoded by (bin_148_contig6_330076_331038_+) or (bin_148_contig15_136528_137640_-) or (bin_148_contig6_331050_331481_+).